Pathway: Biosynthesis of cofactors - Marivirga salinarum
KEGG pathway msaa01240
Organism: Marivirga salinarum (Prokaryotes > Bacteria > Bacteroidota > Marivirga)
The steps and any description are KEGG's general ones. This genome's genes are matched to them by orthology.
Only part of this genome's gene assignments is listed here.
Class: Pathway map

Heme biosynthesis, plants and bacteria, glutamate => heme (module M00121, complete in this genome)
1. L-Glutamate => L-Glutamyl-tRNA(Glu). tRNA(Glu) + L-Glutamate + ATP <=> L-Glutamyl-tRNA(Glu) + Diphosphate + AMP (R05578, EC 6.1.1.17). Catalysed by glutamyl-tRNA synthetase: gltX (QYS49_04110).
2. L-Glutamyl-tRNA(Glu) => (S)-4-Amino-5-oxopentanoate. L-Glutamyl-tRNA(Glu) + NADPH + H+ <=> (S)-4-Amino-5-oxopentanoate + tRNA(Glu) + NADP+ (R04109, EC 1.2.1.70). Catalysed by glutamyl-tRNA reductase: hemA (QYS49_10045).
3. (S)-4-Amino-5-oxopentanoate => 5-Aminolevulinate. 5-Aminolevulinate <=> (S)-4-Amino-5-oxopentanoate (R02272, EC 5.4.3.8). Catalysed by glutamate-1-semialdehyde 2,1-aminomutase: hemL (QYS49_25885).
4. 5-Aminolevulinate => Porphobilinogen. 2 5-Aminolevulinate <=> Porphobilinogen + 2 H2O (R00036, EC 4.2.1.24). Catalysed by porphobilinogen synthase: hemB (QYS49_10875).
5. Porphobilinogen => Hydroxymethylbilane. 4 Porphobilinogen + H2O <=> Hydroxymethylbilane + 4 Ammonia (R00084, EC 2.5.1.61). Catalysed by hydroxymethylbilane synthase: hemC (QYS49_01715).
6. Hydroxymethylbilane => Uroporphyrinogen III. Reaction R03165.
7. Uroporphyrinogen III => Coproporphyrinogen III. Uroporphyrinogen III <=> Coproporphyrinogen III + 4 CO2 (R03197, EC 4.1.1.37). Catalysed by uroporphyrinogen decarboxylase: hemE (QYS49_08540).
8. Coproporphyrinogen III => Protoporphyrinogen IX. Coproporphyrinogen III + Oxygen <=> Protoporphyrinogen IX + 2 CO2 + 2 H2O (R03220, EC 1.3.3.3). Catalysed by coproporphyrinogen III oxidase: hemF (QYS49_30030). Alternatively: Coproporphyrinogen III + 2 S-Adenosyl-L-methionine <=> Protoporphyrinogen IX + 2 CO2 + 2 L-Methionine + 2 5'-Deoxyadenosine (R06895, EC 1.3.98.3). Catalysed by oxygen-independent coproporphyrinogen III oxidase: hemN (QYS49_39720).
9. Protoporphyrinogen IX => Protoporphyrin. Reaction R03222 or R09489 or R12605.
10. Protoporphyrin => Heme. Protoporphyrin + Fe2+ <=> Heme + 2 H+ (R00310, EC 4.98.1.1). Catalysed by protoporphyrin/coproporphyrin ferrochelatase: hemH (QYS49_02970).

NAD biosynthesis, aspartate => quinolinate => NAD (module M00115, complete in this genome)
1. L-Aspartate => Iminoaspartate. L-Aspartate + Oxygen <=> Iminoaspartate + Hydrogen peroxide (R00481, EC 1.4.3.16). Catalysed by L-aspartate oxidase: nadB (QYS49_33780).
2. Iminoaspartate => Quinolinate. Quinolinate + 2 H2O + Orthophosphate <=> Iminoaspartate + Glycerone phosphate (R04292, EC 2.5.1.72). Catalysed by quinolinate synthase: nadA (QYS49_02110).
3. Quinolinate => Nicotinate D-ribonucleotide. Nicotinate D-ribonucleotide + Diphosphate + CO2 <=> Quinolinate + 5-Phospho-alpha-D-ribose 1-diphosphate (R03348, EC 2.4.2.19). Catalysed by nicotinate-nucleotide pyrophosphorylase (carboxylating): nadC (QYS49_04955).
4. Nicotinate D-ribonucleotide => Deamino-NAD+. ATP + Nicotinate D-ribonucleotide <=> Diphosphate + Deamino-NAD+ (R03005, EC 2.7.7.18). Catalysed by nicotinate-nucleotide adenylyltransferase: nadD (QYS49_09725).
5. Deamino-NAD+ => NAD+. ATP + Deamino-NAD+ + L-Glutamine + H2O <=> AMP + Diphosphate + NAD+ + L-Glutamate (R00257, EC 6.3.5.1). Catalysed by NAD+ synthase (glutamine-hydrolysing): nadE (QYS49_13745).

Biotin biosynthesis, pimeloyl-ACP/CoA => biotin (module M00123, complete in this genome)
1. Pimeloyl-[acyl-carrier protein] => 8-Amino-7-oxononanoate. Pimeloyl-[acyl-carrier protein] + L-Alanine <=> 8-Amino-7-oxononanoate + Acyl-carrier protein + CO2 (R10124, EC 2.3.1.47). Catalysed by 8-amino-7-oxononanoate synthase: QYS49_38450.
2. New starting compound: Pimeloyl-CoA => 8-Amino-7-oxononanoate. Pimeloyl-CoA + L-Alanine <=> 8-Amino-7-oxononanoate + CoA + CO2 (R03210, EC 2.3.1.47). Catalysed by 8-amino-7-oxononanoate synthase: QYS49_38450.
3. 8-Amino-7-oxononanoate => 7,8-Diaminononanoate. S-Adenosyl-L-methionine + 8-Amino-7-oxononanoate <=> S-Adenosyl-4-methylthio-2-oxobutanoate + 7,8-Diaminononanoate (R03231, EC 2.6.1.62). Catalysed by adenosylmethionine---8-amino-7-oxononanoate aminotransferase: bioA (QYS49_15415).
4. 7,8-Diaminononanoate => Dethiobiotin. ATP + 7,8-Diaminononanoate + CO2 <=> ADP + Orthophosphate + Dethiobiotin (R03182, EC 6.3.3.3). Catalysed by dethiobiotin synthetase: bioD (QYS49_15410).
5. Dethiobiotin => Biotin. Dethiobiotin + Sulfur donor + 2 S-Adenosyl-L-methionine + 2 e- + 2 H+ <=> Biotin + 2 L-Methionine + 2 5'-Deoxyadenosine (R01078, EC 2.8.1.6). Catalysed by biotin synthase: bioB (QYS49_14375).

Lipoic acid biosynthesis, plants and bacteria, octanoyl-ACP => dihydrolipoyl-E2/H (module M00881, complete in this genome)
1. Octanoyl-[acp] => [Lipoyl-carrier protein E2]-N6-octanoyl-L-lysine. Octanoyl-[acp] + Lipoyl-carrier protein E2 <=> [Lipoyl-carrier protein E2]-N6-octanoyl-L-lysine + Acyl-carrier protein (R12427, EC 2.3.1.181). Catalysed by lipoyl(octanoyl) transferase: lipB (QYS49_18155).
2. [Lipoyl-carrier protein E2]-N6-octanoyl-L-lysine => Enzyme N6-(dihydrolipoyl)lysine. [Lipoyl-carrier protein E2]-N6-octanoyl-L-lysine + [Fe-S] cluster scaffold protein carrying a [4Fe-4S]2+ cluster + 2 S-Adenosyl-L-methionine + 2 Reduced [2Fe-2S] ferredoxin + 8 H+ <=> Enzyme N6-(dihydrolipoyl)lysine + [Fe-S] cluster scaffold protein + 2 Hydrogen sulfide + 4 Fe2+ + 2 L-Methionine + 2 5'-Deoxyadenosine + 2 Oxidized [2Fe-2S] ferredoxin (R12423, EC 2.8.1.8). Catalysed by lipoyl synthase: lipA (QYS49_01500).
3. From the substrate of step 1: Octanoyl-[acp] => [Glycine cleavage system H]-N6-octanoyl-L-lysine. Octanoyl-[acp] + Glycine cleavage system H <=> [Glycine cleavage system H]-N6-octanoyl-L-lysine + Acyl-carrier protein (R12428, EC 2.3.1.181). Catalysed by lipoyl(octanoyl) transferase: lipB.
4. [Glycine cleavage system H]-N6-octanoyl-L-lysine => Dihydrolipoylprotein. [Glycine cleavage system H]-N6-octanoyl-L-lysine + [Fe-S] cluster scaffold protein carrying a [4Fe-4S]2+ cluster + 2 S-Adenosyl-L-methionine + 2 Reduced [2Fe-2S] ferredoxin + 8 H+ <=> Dihydrolipoylprotein + [Fe-S] cluster scaffold protein + 2 Hydrogen sulfide + 4 Fe2+ + 2 L-Methionine + 2 5'-Deoxyadenosine + 2 Oxidized [2Fe-2S] ferredoxin (R12424, EC 2.8.1.8). Catalysed by lipoyl synthase: lipA.

Pantothenate biosynthesis, valine/L-aspartate => pantothenate (module M00119, partly present)
1. L-Valine <=> 3-Methyl-2-oxobutanoic acid. L-Valine + 2-Oxoglutarate <=> 3-Methyl-2-oxobutanoic acid + L-Glutamate (R01214, EC 2.6.1.42). Catalysed by branched-chain amino acid aminotransferase: QYS49_15175.
2. 3-Methyl-2-oxobutanoic acid => 2-Dehydropantoate. 5,10-Methylenetetrahydrofolate + 3-Methyl-2-oxobutanoic acid + H2O <=> Tetrahydrofolate + 2-Dehydropantoate (R01226, EC 2.1.2.11). Catalysed by 3-methyl-2-oxobutanoate hydroxymethyltransferase: panB (QYS49_26725).
3. 2-Dehydropantoate => (R)-Pantoate. Reaction R02472.
4. New starting compound: L-Aspartate => beta-Alanine. L-Aspartate <=> beta-Alanine + CO2 (R00489, EC 4.1.1.11). Catalysed by aspartate 1-decarboxylase: QYS49_07750.
5. (R)-Pantoate + beta-Alanine => Pantothenate. ATP + (R)-Pantoate + beta-Alanine <=> AMP + Diphosphate + Pantothenate (R02473, EC 6.3.2.1). Catalysed by pantoate--beta-alanine ligase: panC (QYS49_07745).

Further reactions
- Uroporphyrinogen III => Precorrin 2. 2 S-Adenosyl-L-methionine + Uroporphyrinogen III <=> 2 S-Adenosyl-L-homocysteine + Precorrin 2 (R03194, EC 2.1.1.107). Catalysed by uroporphyrin-III C-methyltransferase: cobA (QYS49_31665).
- Isochorismate => 2-Succinyl-5-enolpyruvyl-6-hydroxy-3-cyclohexene-1-carboxylate. Isochorismate + 2-Oxoglutarate <=> 2-Succinyl-5-enolpyruvyl-6-hydroxy-3-cyclohexene-1-carboxylate + CO2 (R08165, EC 2.2.1.9). Catalysed by 2-succinyl-5-enolpyruvyl-6-hydroxy-3-cyclohexene-1-carboxylate synthase: menD (QYS49_25025).
- Malonyl-[acp] methyl ester => 3-Ketoglutaryl-[acp] methyl ester. Malonyl-[acp] methyl ester + Malonyl-[acyl-carrier protein] <=> 3-Ketoglutaryl-[acp] methyl ester + CO2 + Acyl-carrier protein (R10115, EC 2.3.1.179). Catalysed by 3-oxoacyl-[acyl-carrier-protein] synthase II: fabF (QYS49_13735).
- 3-Ketoglutaryl-[acp] methyl ester => 3-Hydroxyglutaryl-[acp] methyl ester. 3-Ketoglutaryl-[acp] methyl ester + NADPH + H+ <=> 3-Hydroxyglutaryl-[acp] methyl ester + NADP+ (R10116, EC 1.1.1.100). Catalysed by 3-oxoacyl-[acyl-carrier protein] reductase: fabG (QYS49_28800).
- Glutaryl-[acp] methyl ester => 3-Ketopimeloyl-[acp] methyl ester. Glutaryl-[acp] methyl ester + Malonyl-[acyl-carrier protein] <=> 3-Ketopimeloyl-[acp] methyl ester + CO2 + Acyl-carrier protein (R10119, EC 2.3.1.179). Catalysed by 3-oxoacyl-[acyl-carrier-protein] synthase II: fabF.
- 3-Ketopimeloyl-[acp] methyl ester => 3-Hydroxypimeloyl-[acp] methyl ester. 3-Ketopimeloyl-[acp] methyl ester + NADPH + H+ <=> 3-Hydroxypimeloyl-[acp] methyl ester + NADP+ (R10120, EC 1.1.1.100). Catalysed by 3-oxoacyl-[acyl-carrier protein] reductase: fabG.
- GTP => 2,5-Diamino-6-(5-phospho-D-ribosylamino)pyrimidin-4(3H)-one. GTP + 4 H2O <=> Formate + 2,5-Diamino-6-(5-phospho-D-ribosylamino)pyrimidin-4(3H)-one + 2 Orthophosphate (R00425, EC 3.5.4.25). Catalysed by 3,4-dihydroxy 2-butanone 4-phosphate synthase / GTP cyclohydrolase II: QYS49_16405.
- 2,5-Diamino-6-(5-phospho-D-ribosylamino)pyrimidin-4(3H)-one => 5-Amino-6-(5'-phosphoribosylamino)uracil. 2,5-Diamino-6-(5-phospho-D-ribosylamino)pyrimidin-4(3H)-one + H2O <=> 5-Amino-6-(5'-phosphoribosylamino)uracil + Ammonia (R03459, EC 3.5.4.26). Catalysed by diaminohydroxyphosphoribosylaminopyrimidine deaminase / 5-amino-6-(5-phosphoribosylamino)uracil reductase: ribD (QYS49_30040).
- 5-Amino-6-(5'-phosphoribosylamino)uracil => 5-Amino-6-(5'-phospho-D-ribitylamino)uracil. 5-Amino-6-(5'-phospho-D-ribitylamino)uracil + NADP+ <=> 5-Amino-6-(5'-phosphoribosylamino)uracil + NADPH + H+ (R03458, EC 1.1.1.193). Catalysed by diaminohydroxyphosphoribosylaminopyrimidine deaminase / 5-amino-6-(5-phosphoribosylamino)uracil reductase: ribD.
- D-Ribulose 5-phosphate => L-3,4-Dihydroxybutan-2-one 4-phosphate. D-Ribulose 5-phosphate <=> L-3,4-Dihydroxybutan-2-one 4-phosphate + Formate (R07281, EC 4.1.99.12). Catalysed by 3,4-dihydroxy 2-butanone 4-phosphate synthase / GTP cyclohydrolase II: QYS49_16405.
- 5-Amino-6-(1-D-ribitylamino)uracil + L-3,4-Dihydroxybutan-2-one 4-phosphate => 6,7-Dimethyl-8-(D-ribityl)lumazine. 5-Amino-6-(1-D-ribitylamino)uracil + L-3,4-Dihydroxybutan-2-one 4-phosphate <=> 6,7-Dimethyl-8-(D-ribityl)lumazine + 2 H2O + Orthophosphate (R04457, EC 2.5.1.78). Catalysed by 6,7-dimethyl-8-ribityllumazine synthase: ribH (QYS49_04045).
- Thiamin monophosphate => Thiamin diphosphate. ATP + Thiamin monophosphate <=> ADP + Thiamin diphosphate (R00617, EC 2.7.4.16). Catalysed by thiamine-monophosphate kinase: thiL (QYS49_30735).
- Demethylmenaquinol => Menaquinol. Demethylmenaquinol + S-Adenosyl-L-methionine <=> Menaquinol + S-Adenosyl-L-homocysteine (R09736, EC 2.1.1.163). Catalysed by demethylmenaquinone methyltransferase / 2-methoxy-6-polyprenyl-1,4-benzoquinol methylase: ubiE (QYS49_10160).
- 2-Methoxy-6-all-trans-polyprenyl-1,4-benzoquinol => 5-Methoxy-2-methyl-3-(all-trans-polyprenyl)benzene-1,4-diol. S-Adenosyl-L-methionine + 2-Methoxy-6-all-trans-polyprenyl-1,4-benzoquinol <=> S-Adenosyl-L-homocysteine + 5-Methoxy-2-methyl-3-(all-trans-polyprenyl)benzene-1,4-diol (R09737, EC 2.1.1.201). Catalysed by demethylmenaquinone methyltransferase / 2-methoxy-6-polyprenyl-1,4-benzoquinol methylase: ubiE.
- Coproporphyrin III => Fe-coproporphyrin III. Fe-coproporphyrin III + 2 H+ <=> Coproporphyrin III + Fe2+ (R11329, EC 4.99.1.9). Catalysed by protoporphyrin/coproporphyrin ferrochelatase: hemH.
- 3-Hydroxy-L-kynurenine => 3-Hydroxyanthranilate. 3-Hydroxy-L-kynurenine + H2O <=> 3-Hydroxyanthranilate + L-Alanine (R02668, EC 3.7.1.3). Catalysed by kynureninase: kynU (QYS49_01325).
- D-Fructose 6-phosphate => D-Mannose 6-phosphate. D-Mannose 6-phosphate <=> D-Fructose 6-phosphate (R00772, EC 5.3.1.8). Catalysed by mannose-6-phosphate isomerase: QYS49_36795.
- 7,8-Dihydroneopterin => 6-(Hydroxymethyl)-7,8-dihydropterin. 7,8-Dihydroneopterin <=> Glycolaldehyde + 6-(Hydroxymethyl)-7,8-dihydropterin (R03504, EC 4.1.2.25). Catalysed by 7,8-dihydroneopterin aldolase/epimerase/oxygenase: folB (QYS49_36135).
- 6-(Hydroxymethyl)-7,8-dihydropterin => Dihydropteroate. 6-(Hydroxymethyl)-7,8-dihydropterin + 4-Aminobenzoate <=> Dihydropteroate + H2O (R03066, EC 2.5.1.15). Catalysed by dihydropteroate synthase: folP (QYS49_25625).
- 6-Hydroxymethyl-7,8-dihydropterin diphosphate => Dihydropteroate. 6-Hydroxymethyl-7,8-dihydropterin diphosphate + 4-Aminobenzoate <=> Diphosphate + Dihydropteroate (R03067, EC 2.5.1.15). Catalysed by dihydropteroate synthase: folP.
- D-Glucuronate => L-Gulonate. L-Gulonate + NADP+ <=> D-Glucuronate + NADPH + H+ (R01481, EC 1.1.1.2). Catalysed by alcohol dehydrogenase (NADP+): QYS49_16900.
- Pantetheine 4'-phosphate => Dephospho-CoA. ATP + Pantetheine 4'-phosphate <=> Diphosphate + Dephospho-CoA (R03035, EC 2.7.7.3). Catalysed by pantetheine-phosphate adenylyltransferase: coaD (QYS49_17060).
- L-Glutamine => Carbamoyl phosphate. 2 ATP + L-Glutamine + HCO3- + H2O <=> 2 ADP + Orthophosphate + L-Glutamate + Carbamoyl phosphate (R00575, EC 6.3.5.5). Catalysed by carbamoyl-phosphate synthase large subunit: carB (QYS49_34280); carbamoyl-phosphate synthase small subunit: carA (QYS49_39610).
- Carbamoyl phosphate => N-Carbamoyl-L-aspartate. Carbamoyl phosphate + L-Aspartate <=> Orthophosphate + N-Carbamoyl-L-aspartate (R01397, EC 2.1.3.2). Catalysed by aspartate carbamoyltransferase catalytic subunit: QYS49_18105.
- N-Carbamoyl-L-aspartate => (S)-Dihydroorotate. (S)-Dihydroorotate + H2O <=> N-Carbamoyl-L-aspartate (R01993, EC 3.5.2.3). Catalysed by dihydroorotase: QYS49_10945.
- Orotate + 5-Phospho-alpha-D-ribose 1-diphosphate => Orotidine 5'-phosphate. Orotidine 5'-phosphate + Diphosphate <=> Orotate + 5-Phospho-alpha-D-ribose 1-diphosphate (R01870, EC 2.4.2.10). Catalysed by orotate phosphoribosyltransferase: pyrE (QYS49_29230).
- Orotidine 5'-phosphate => UMP. Orotidine 5'-phosphate <=> UMP + CO2 (R00965, EC 4.1.1.23). Catalysed by orotidine-5'-phosphate decarboxylase: pyrF (QYS49_02355).
- Dephospho-CoA => CoA. ATP + Dephospho-CoA <=> ADP + CoA (R00130, EC 2.7.1.24). Catalysed by dephospho-CoA kinase: coaE (QYS49_08680).
- 3-Aminopropanal => beta-Alanine. 3-Aminopropanal + NAD+ + H2O <=> beta-Alanine + NADH + H+ (R00904, EC 1.2.1.3). Catalysed by aldehyde dehydrogenase (NAD+): QYS49_32715.
- 8-Amino-7-(carboxyamino)nonanoate => Dethiobiotin. 8-Amino-7-(carboxyamino)nonanoate + ATP <=> Dethiobiotin + ADP + Orthophosphate (R12934, EC 6.3.3.3). Catalysed by dethiobiotin synthetase: bioD.
- N6-(1,2-Dicarboxyethyl)-AMP => AMP. N6-(1,2-Dicarboxyethyl)-AMP <=> Fumarate + AMP (R01083, EC 4.3.2.2). Catalysed by adenylosuccinate lyase: purB (QYS49_25410).
- UMP <=> UDP. ATP + UMP <=> ADP + UDP (R00158, EC 2.7.4.22). Catalysed by uridylate kinase: pyrH (QYS49_10965).
- Tetrahydrofolate => 5,10-Methylenetetrahydrofolate. 5,10-Methylenetetrahydrofolate + Glycine + H2O <=> Tetrahydrofolate + L-Serine (R00945, EC 2.1.2.1). Catalysed by glycine hydroxymethyltransferase: glyA (QYS49_11475).
- Chorismate => 4-Amino-4-deoxychorismate. Chorismate + L-Glutamine <=> 4-Amino-4-deoxychorismate + L-Glutamate (R01716, EC 2.6.1.85). Catalysed by para-aminobenzoate synthetase component II: QYS49_34175; para-aminobenzoate synthetase component I: pabB (QYS49_37735).
- Phylloquinone => Phylloquinol. Phylloquinone + NADH + H+ <=> Phylloquinol + NAD+ (R03816, EC 1.6.5.2). Catalysed by NAD(P)H dehydrogenase (quinone): QYS49_14295.
- Heme => Heme O. Heme + H2O + trans,trans-Farnesyl diphosphate <=> Heme O + Diphosphate (R07411, EC 2.5.1.141). Catalysed by heme o synthase: cyoE (QYS49_25780).
- GTP => 7,8-Dihydroneopterin 3'-triphosphate. GTP + H2O <=> 7,8-Dihydroneopterin 3'-triphosphate + Formate (R00424, EC 3.5.4.16). Catalysed by GTP cyclohydrolase IA: folE (QYS49_37570).
- 7,8-Dihydroneopterin 3'-triphosphate => 6-Pyruvoyltetrahydropterin. 7,8-Dihydroneopterin 3'-triphosphate <=> 6-Pyruvoyltetrahydropterin + Triphosphate (R04286, EC 4.2.3.12). Catalysed by 6-pyruvoyltetrahydropterin/6-carboxytetrahydropterin synthase: QYS49_02070, QYS49_26655.
- Menaquinone => Menaquinol. Menaquinone + H+ + NADH <=> Menaquinol + NAD+ (R02964, EC 1.6.5.2). Catalysed by NAD(P)H dehydrogenase (quinone): QYS49_14295.
- L-Methionine => S-Adenosyl-L-methionine. Orthophosphate + Diphosphate + S-Adenosyl-L-methionine <=> ATP + L-Methionine + H2O (R00177, EC 2.5.1.6). Catalysed by S-adenosylmethionine synthetase: metK (QYS49_01630).
- Nicotinamide => Nicotinate. Nicotinamide + H2O <=> Nicotinate + Ammonia (R01268, EC 3.5.1.19). Catalysed by nicotinamidase/pyrazinamidase: pncA (QYS49_30975).

Other genes on the map
- folK (QYS49_38760): 2-amino-4-hydroxy-6-hydroxymethyldihydropteridine diphosphokinase [K00950; EC 2.7.6.3]

Modules complete in this genome
- Adenine ribonucleotide biosynthesis, IMP => ADP,ATP (M00049)
- NAD biosynthesis, aspartate => quinolinate => NAD (M00115)
- Coenzyme A biosynthesis, pantothenate => CoA (M00120)
- Heme biosynthesis, plants and bacteria, glutamate => heme (M00121)
- Biotin biosynthesis, pimeloyl-ACP/CoA => biotin (M00123)
- Lipoic acid biosynthesis, plants and bacteria, octanoyl-ACP => dihydrolipoyl-E2/H (M00881)
